Generated by homology with MetaCyc database (JunGeng/Microbiota-D3): UDP-N-acetyl-D-glucosamine biosynthesis II
Organism: Anaerostipes caccae L1-92
4 reactions and 4 genes.

1. glucokinase;alpha-D-glucopyranose 6-kinase;ATP:D-glucose 6-phosphotransferase;hexokinase (GLUCOKIN-RXN), EC 2.7.1.1, 2.7.1.2
   ATP + D-Glucose -> ADP + D-glucose-6-phosphate + H+  (system)
   Genes: WP_006566143.1
   Rhea 17825; KEGG R01786, R00299

2. phosphohexose isomerase;phosphoglucose isomerase;glucose-6-phosphate isomerase;Glucose-6-phosphate isomerase;glucose 6-phosphate isomerase (PGLUCISOM-RXN), EC 5.3.1.9
   D-glucose-6-phosphate <-> beta-D-fructofuranose 6-phosphate  (system)
   Genes: LCQ53_RS07035 [WP_006568159.1]
   Rhea 11819; KEGG R00771

3. glutamine:fructose-6-phosphate amidotransferase;D-glucosamine-6-phosphate synthase;glutaminemdashfructose-6-phosphate transaminase;glucosamine:fructose-6-phosphate aminotransferase;L-glutaminemdashD-fructose-6-phosphate aminotransferase;glucosamine-fructose-6-phosphate aminotransferase (L-GLN-FRUCT-6-P-AMINOTRANS-RXN), EC 2.6.1.16
   beta-D-fructofuranose 6-phosphate + L-glutamine <-> D-Glucosamine phosphate + L-glutamate  (system)
   Genes: WP_006566538.1
   Rhea 13237; KEGG R00768

4. UDP-N-acetylglucosamine pyrophosphorylase;N-acetylglucosamine-1-phosphate uridylyltransferase;N-acetylglucosamine-1-phosphate uridyltransferase;UDP-N-acetylglucosamine diphosphorylase (NAG1P-URIDYLTRANS-RXN), EC 2.7.7.23
   N-acetyl-alpha-D-glucosamine 1-phosphate + H+ + UTP -> diphosphate + UDP-N-acetyl-alpha-D-glucosamine  (system)
   Genes: WP_006566847.1
   Rhea 13510; KEGG R00416